Gut microbiome atlas model msp_1327: Citrate cycle (TCA cycle)
Organism: Peptostreptococcus stomatis (metagenomic species pangenome msp_1327)
7 reactions.
The model file names no subsystems; reactions are grouped by the subsystem or pathway that their identifiers have in BiGG, VMH, KEGG or MetaCyc, so a group may be only a fragment of its pathway.

1. Pyruvate:carbon-dioxide ligase (ADP-forming), EC 6.4.1.1
   ATP + Pyruvate + H2CO3 ⇌ ADP + Phosphate + Oxaloacetate + H+  (cytosol)

2. Citrate oxaloacetate-lyase ((pro-3S)-CH2COO- -> acetyl-CoA), EC 2.3.3.1, 2.3.3.3, 4.1.3.7
   H2O + Acetyl-CoA + Oxaloacetate → CoA + H+ + Citrate  (cytosol)

3. citrate hydro-lyase, EC 4.2.1.3, 4.2.1.4
   Citrate ⇌ H2O + cis-Aconitate  (cytosol)

4. isocitrate hydro-lyase, EC 4.2.1.3
   Isocitrate ⇌ H2O + cis-Aconitate  (cytosol)

5. Isocitrate:NAD+ oxidoreductase (decarboxylating), EC 1.1.1.41, 1.1.1.286
   NAD + Isocitrate → NADH + CO2 + 2-Oxoglutarate  (cytosol)

6. 2-oxoglutarate:ferredoxin oxidoreductase (decarboxylating), EC 1.2.7.3
   CoA + 2-Oxoglutarate + 2 Oxidizedferredoxin → CO2 + 2 H+ + Succinyl-CoA + 2 Reducedferredoxin  (cytosol)

7. Succinate:ubiquinone oxidoreductase, EC 1.3.5.1
   Succinate + Q ⇌ Fumarate + QH2  (cytosol)